One subsystem of KBase model GCF_000014785.1, a genome-scale metabolic model of Alkalilimnicola ehrlichii MLHE-1: 3 reactions and 3 genes.
The model file names no subsystems; reactions are grouped by the subsystem or pathway that their identifiers have in BiGG, VMH, KEGG or MetaCyc, so a group may be only a fragment of its pathway.

- APS + trdrd -> AMP + H+ + Sulfite + trdox in the cytosol. AMP,sulfite:thioredoxin-disulfide oxidoreductase(adenosine-5'-phosphosulfate-forming) (EC 1.8.4.10), encoded by MLG_RS10715 and MLG_RS06440.
- 3 H2O + 3 NADP + H2S <-> 3 NADPH + 3 H+ + Sulfite in the cytosol. hydrogen-sulfide:NADP+ oxidoreductase (EC 1.8.1.2, 1.8.2.2), encoded by MLG_RS06445.
- 3-phosphoadenylylsulfate + trdrd -> Adenosine 3-5-bisphosphate + H+ + Sulfite + trdox in the cytosol. adenosine 3',5'-bisphosphate,sulfite:oxidized-thioredoxin oxidoreductase (3'-phosphoadenosine-5'-phosphosulfate -forming) (EC 1.8.4.8), encoded by MLG_RS10715 and MLG_RS06440.

Genes: MLG_RS10715, MLG_RS06440, MLG_RS06445

Subsystem: Sulfur metabolism